D-Glutamine and D-glutamate metabolism in Clostridiales bacterium S5-A14a (metagenomic species pangenome msp_1259c)
Subsystem of Gut microbiome atlas model msp_1259c, a genome-scale metabolic model of Clostridiales bacterium S5-A14a (metagenomic species pangenome msp_1259c). It holds 3 reactions.
The model file names no subsystems; reactions are grouped by the subsystem or pathway that their identifiers have in BiGG, VMH, KEGG or MetaCyc, so a group may be only a fragment of its pathway.

1. L-Glutamate racemase, EC 5.1.1.3
   L-Glutamate ⇌ D-Glutamate  (cytosol)

2. UDP-N-acetylmuramoyl-L-alanine:D-glutamate ligase(ADP-forming), EC 6.3.2.9
   ATP + D-Glutamate + UDP-N-acetylmuramoyl-L-alanine → ADP + Phosphate + H+ + UDP-N-acetylmuramoyl-L-alanyl-D-glutamate  (cytosol)

3. UDP-N-acetylmuramate:L-alanine ligase (ADP-forming), EC 6.3.2.8
   ATP + L-Alanine + UDP-MurNAc → ADP + Phosphate + H+ + UDP-N-acetylmuramoyl-L-alanine  (cytosol)